rBioNetDB (TheMEMOLab/SalmonMicrobialGenomeAtlas_SMGA): Exchange and demand reactions (part 1 of 2)
Organism: an organism or community that the file does not name
2035 reactions.

Boundary reactions, cytosol, leaves the system: Phosphatidylethanolamine (homo sapiens); 12-Dehydrocholic acid; 12-Oxodeoxycholic acid; 12oxo-3alpha,7alpha-Dihydroxy-5beta-cholan-24-oic acid; 2-Aminoethylphosphonate; 3-Dehydrochenodeoxychollyc acid; 7oxo-3alpha-hydroxy-5beta-cholan-24-oic acid; 3-Dehydrocholic acid; 3oxo-7alpha,12alpha-Dihydroxy-5beta-cholan-24-oic acid; 3-dehydro-Deoxycholate; 3-dehydro-Lithocholate; 6-Hydroxydopamine-Quinone; 7-Dehydrochenodeoxycholic acid; 7oxo-3alpha-hydroxy-5beta-cholan-24-oic acid; 7-Dehydrocholic acid; 7-Oxodeoxycholic acid; 7oxo-3alpha,12alpha-Dihydroxy-5beta-cholan-24-oic acid; Aminoacetaldehyde; adchac; ADPribose 2'-phosphate; ai15tcaacgam; 2-Oxoglutarate; alchac; Anthranilate; L-Ascorbate; Alpha-Tocopherol; Alpha-Tocotrienol; Band membrane protein (methylated, universal, erythrocyte -> 2.1,3,4.1); Beta-Tocopherol; N-Acetylmethionine; Cholic acid-24glucuronide, CA-24G; Cholic acid 3-sulfate; Chenodeoxycholic acid-24glucuronide, CDCA-24G; Chenodeoxycholic acid-3glucuronide, CDCA-3G; cdca3s; Chorismate; Chsterol c; ckdn; Coprostanol; Deoxycholic acid-24glucuronide, CDA-24G; Deoxycholic acid-3glucuronide, CDA-3G; Deoxycholic acid 3-sulfate; DTDP-L-rhamnose; Iron (Fe3+); Folate; Formate; D Galactosamine C6H13NO5; Glycocholic acid 3-sulfate; Glycochenodeoxycholic acid 3-sulfate; Glycodeoxycholic acid 3-sulfate; GDP-L-fucose; Glycogen, structure 2 (glycogenin-1,6-{7[1,4-Glc], 4[1,4-Glc]}); Glycoursodeoxycholic acid 3-sulfate; Ursodeoxycholate; Sulfochenodeoxycholate; Hyocholic acid-24glucuronide, HCA-24G; Hyocholic acid-6glucuronide, HCA-6G; Hexadecanoate (n-C16:0); Hyodeoxycholic acid-24glucuronide, HDCA-24G; Hyodeoxycholic acid-6glucuronide, HDCA-6G; 2-Hydroxyhexadecanal; 4-hydroxy-5-methyl-3(2H)-furanone; Hyocholic acid; gamma-Muricholate; i14tcaacgam; i15tcaacgam; i16tcaacgam; Isochenodeoxycholic acid; 3beta,7alpha-Dihydroxy-5beta-cholanic acid; Isochenodeoxycholic acid; 3beta,7alpha,12alpha-Trihydroxy-5beta-cholanic acid; Potassium; 2-keto-3-deoxy-D-glycero-D-galactononic acid; Lithocholic acid-24glucuronide, CDCA-24G; Lithocholic acid-3glucuronide, CDCA-3G; Lithocholic acid 3-sulfate; Lcystin; Linoleic acid (all cis C18:2) n-6; Melanin c; 1D myo Inositol 1 3 4 5 tetrakisphosphate C6H8O18P4; 1D-myo-Inositol 1,3,4-trisphosphate; 1D myo Inositol 1 4 5 trisphosphate C6H9O15P3; 1D-myo-Inositol 1,4-bisphosphate; Menaquinone-10; Menaquinone-11; Menaquinone 7 C46H64O2; Menaquinone 8; Menaquinone-9; Myelin Sheath; myrstcaacgam; Nicotinamide; neuromelanin; Nitrite; Ornithine; Oxamate; palmtcaacgam; Phosphatidylcholine (homo sapiens); Phosphocreatine; Phytosphingosine-1-Phosphate; phyQ; pnto_R; protein; Pyridoxine; All-trans-Retinol; Selenophosphate; Spermine C10H30N4; Taurine C2H7NO3S; Taurocholic acid 3-sulfate; Taurochenodeoxycholic acid 3-sulfate; Taurodeoxycholic acid 3-sulfate; Thiocysteine; 5,6,7,8-Tetrahydrofolate; Taurohyocholic acid; N-(3alpha,6alpha,7alpha-Trihydroxy-5beta-cholan-24-oyl)taurine; Timnodonic acid C20:5, n-3; Tachysterol 3; Tauroursodeoxycholic acid 3-sulfate; Undecaprenyl-diphospho-N-acetylmuramoyl-(N-acetylglucosamine)-L-ala-D-glu-meso-2,6-diaminopimeloyl-D-ala-D-ala; Ursocholic acid; 3alpha,7beta,12alpha-Trihydroxy-5beta-cholan-24-oic acid; 3alpha,7beta,12alpha-Trihydroxy-5beta-cholanic acid; 7beta-Hydroxyisocholic acid; 7-Epicholic acid; Ursodeoxycholic acid 3-sulfate; UDP-D-galacto-1,4-furanose; Calciol; (+)-Vitamin D3; xol24oh24g; xol24oh24g3s; yvite; L-Citrulline.
Boundary reactions, compartment n, leaves the system: 13-cis-oxo-retinoic acid; 13-cis-retinoate; 1-alpha,25-Dihydroxyvitamin D3; 4-Aminobutanoate; DATP C10H12N5O12P3; DCTP C9H12N3O13P3; DGTP C10H12N5O13P3; DTTP C10H13N2O14P3; Gda1 Hs; Ganglioside GM1 (homo sapiens); GTP C10H12N5O14P3; 4 hydroxy retinoic acid; 4-oxo-retonoic acid; Phosphatidylinositol-3,5-bisphosphate (Homo sapiens); Retinoate; Sphinganine 1 phosphate C18H39NO5P; Sphingosine 1-phosphate.
Boundary reactions, extracellular space, leaves the system: chylo_hs; L-Asparagine; L-Aspartate; dhdpacoa; Octanoate (n-C8:0); Ubiquinol-10; S-Sulfo-L-cysteine.
Boundary reactions, compartment n, both ways: CTP C9H12N3O14P3; Peptidyl-L-lysine.
Boundary reactions, cytosol, both ways: Taurine C2H7NO3S; 4-hydroxy-5-methyl-3(2H)-furanone; Fatty acid 11-cis-retinol; 25-Hydroxyvitamin D2; 3,4-Dihydroxyphenylacetaldehyde; Trans 4 Hydroxy L proline C5H9NO3; 5HPET; 7-Ketolithocholate; Fatty acid 9-cis-retinol; S-Adenosyl-L-homocysteine; L-Alanine; S-Adenosyl-4-methylthio-2-oxobutanoate; L-Arginine; L-Asparagine; L-Aspartate; Alpha-Tocopherol; Band membrane protein (universal, erythrocyte -> 2.1,3,4.1); Biotin; Chenodeoxycholate; Decenoyl Coenzyme A; Cervonyl coenzyme A; Octenoyl Coenzyme A; 5beta-cholestane-3alpha,7alpha,12alpha,24S,25-pentol; Choline C5H14NO; Cholate c; L-Citrulline; Coenzyme A; Cervonic acid, C22:6 n-3; L-Cysteine; Deoxycholate; Trans-Dodec-2-enoyl-CoA; Decadienoyl Coenzyme A; Chenodeoxyglycocholate; 3alpha,7alpha-Dihydroxy-5beta-cholestanate; DNA; DNA 5-methylcytosine; 13-Docosenoyl Coenzyme A; Flavin adenine dinucleotide oxidized; Iron (Fe3+); Glycocholate; L-Glutamine; L-Glutamate; Glycine; Glycolate C2H3O3; Glycogen, structure 2 (glycogenin-1,6-{7[1,4-Glc], 4[1,4-Glc]}); Lithocholate; Taurolithocholate; Glycolithocholate; Ursodeoxycholate; Tauroursodeoxycholate; Glycoursodeoxycholate; Sulfoglycolithocholate(2-); 2-[(4R)-4-[(1S,2S,5R,7R,10R,11S,14R,15R)-2,15-dimethyl-5-(sulfonatooxy)tetracyclo[8.7.0.0^{2,7}.0^{11,15}]heptadecan-14-yl]pentanamido]ethane-1-sulfonate; Sulfochenodeoxycholate; Hexadecanoate (n-C16:0); L-Histidine; Hydroxypyruvate; L-Isoleucine; L-Leucine; Linoleic acid (all cis C18:2) n-6; Linoleic coenzyme A; Alpha-Linolenoyl-CoA; Gamma-linolenoyl-CoA; L-Lysine; L-Methionine; Nicotinamide adenine dinucleotide; Nicotinamide adenine dinucleotide phosphate; Octadecenoyl Coenzyme A; Octadecenoyl-CoA (n-C18:1CoA); Phosphatidylcholine (homo sapiens); L-Phenylalanine; phyQ; Pimelate; Palmitoyl-CoA (n-C16:0CoA); L-Proline; Pyridoxamine; Pyridoxal; Pyridoxine; Fatty acid retinol; All-trans-Retinol; L-Serine; Stearoyl-CoA (n-C18:0CoA); N2-Succinyl-L-ornithine; Triacylglycerol (homo sapiens); Taurocholic acid C26H45NO7S; Taurochenodeoxycholate; Taurodeoxycholate; Tetradecadienoyl Coenzyme A; Tetradecenoyl-CoA;(2E)-Tetradecenoyl-CoA; 3alpha,7alpha,12alpha-Trihydroxy-5beta-cholestanoate; 5,6,7,8-Tetrahydrofolate; Thiamine diphosphate; Thiamin triphosphate C12H16N4O10P3S; L-Threonine; Timnodonic acid C20:5, n-3; Timnodonyl coenzyme A; L-Tryptophan; Tyr-194 of apo-glycogenin protein (primer for glycogen synthesis); L-Tyrosine; L-Valine; Calciol; (+)-Vitamin D3; 3alpha,7alpha,26-Trihydroxy-5beta-cholestane; 7alpha-Hydroxycholest-4-en-3-one; 7alpha,12alpha-Dihydroxycholest-4-en-3-one.
Boundary reactions, extracellular space, both ways: 10-Formyltetrahydrofolate; 10-formyltetrahydrofolate-[Glu](5); 10-formyltetrahydrofolate-[Glu](6); 10-formyltetrahydrofolate-[Glu](7); Fatty acid 11-cis-retinol; 11docrtsl c; 11-Deoxycorticosterone; 1,2-Diacyl-sn-glycerol (didodecanoyl, n-C12:0); 12 hydroxy arachidonic acid; 12-Hydroperoxyeicosa-5,8,10,14-tetraenoate; 12ppd_R; 13-cis-oxo-retinoic acid; 13-cis-retinoate; 13-cis-retinoyl glucuronide; 1 3 Diaminopropane C3H12N2; 1,4-alpha-D-glucan; 15-Hydroperoxyeicosatetraenoic acid; 15-Keto-Prostaglandin F2A; 18 hydroxy arachidonic acid; 1-alpha,25-Dihydroxyvitamin D3; 1 acyl phosphoglycerol; 1 Methylnicotinamide C7H9N2O; 21-Hydroxypregnenolone; 2',3'-Cyclic AMP; 2',3'-Cyclic CMP; 2',3'-Cyclic GMP; 2',3'-Cyclic UMP; 2,3-diaminopropionate; 2-3-dihydroxybenzoylserine trimer; 24R,25-Dihyoxyvitamin D2; 24R,25-Dihydroxyvitamin D3; 2,4 dihydroxy nitrophenol; 25-Hydroxyvitamin D2; 25-Hydroxyvitamin D3; 2 Aminoethyl phosphonate; 2-Aminoethylphosphonate; 2-Demethylmenaquinol 8; 2fuclac; 2 hydroxy 3 methyl butanoate; 2 hydroxy 3 methyl pentanoate; 2-Hydroxy-3-Methyl-Valerate; 2 Hydroxybutyrate C4H7O3; 2-Hydroxy-Isovalerate; L 2 hydroxyisocaproate; 2-Methyl-3-Hydroxy-Butyrate; 2-Methyl-3-Hydroxy-Valerate; 2 methyl butanoic acid; 2mbal; 2mbol; 2-Methylcitrate; 2 methylpropanoic acid; 2mpal; 2mpol; 2 Oxoadipate C6H6O5; D-Glycerate 2-phosphate; 2-Succinyl-6-hydroxy-2,4-cyclohexadiene-1-carboxylate; 3,4-Dihydroxymandelate; 3,4-Dihydroxyphenylethyleneglycol; 3,4-Dihydroxyphenylacetaldehyde; 3,4-Dihydroxyphenylethanol; 3 4 Hydroxyphenyl lactate C9H9O4; 34hplac; 3-(4-Hydroxyphenyl)pyruvate; 3 5 Cyclic CMP C9H11N3O7P; 3',5'-Cyclic GMP; 3,5-Diiodo-L-tyrosine; D-3-Amino-isobutanoate; L-3-Amino-isobutanoate; 3 AMP C10H12N5O7P; 3-hydroxy butyryl carnitine; 3-Carboxy-3-hydroxy-4-methylpentanoate; 3 CMP C9H12N3O8P; 3-hydroxydodecanoylcarnitine; 3-hydroxydecanoylcarnitine; 3-dehydro-Deoxycholate; 3-dehydro-Lithocholate; 3fuclac; Guanosine 3 phosphate C10H12N5O8P; 3-Hydroxy-3-Methyl-Glutarate; 3-Hydroxy-Adipate; 3 Hydroxyanthranilate C7H7NO3; 3-hydroxycinnamic acid; 3-Hydroxyhexadecenoylcarnitine; 3-hydroxyhexadecanoylcarnitine; 3-Hydroxyisovaleric Acid; 3-Hydroxy-2-methylpropanoate; 3-Hydroxypropanoate; 3hppa; 3-(3-hydroxy-phenyl)propionate; 3-(3-Hydroxy-Phenyl)Propionate Hydroxy Derivative Glucuronide; 3-Iodo-L-tyrosine; 3-Hydroxy-Isovaleryl Carnitine; 3 methylbutanoic acid; 3 methylbutanal; 3mbol; 3-Methyl-Glutaconate; 3-Methyl-Glutarate; 3-Methylhistidine; 3-Methylimidazoleacetic acid; 3-Methyl-2-oxobutanoate; 3-Methoxy-4-hydroxymandelate; 3-Methoxytyramine; 3 Methylthiopropionate C4H7O2S; 3-Hydroxyoctadecadienoylcarnitine; 3-Hydroxyoctadecanoyl Carnitine; 3-Hydroxy-Octadecenoyl Carnitine; 3-Hydroxy-Glutarate; 3-Hydroxy-Sebacic Acid; 3-Hydoxy-Suberic Acid; 3-Phospho-D-glycerate; 3-hydroxy-tetradecanoyl carnitine; 3-Hydroxy Tetradecenoyl-7-Carnitine; 3-Hydroxy Trans7,10-Hexadecadienoyl Carnitine; 3-Hydroxy Trans5,8Tetradecadienoyl Carnitine; 3-Ureidoisobutyrate; 3 UMP C9H11N2O9P; 4 Acetamidobutanoate C6H10NO3; 4-Aminobutanal; 4-S-Glutathionyl-5,6-Dihydroxyindoline; 4-Hydroxy-benzyl alcohol; 4hdebrisoquine c; 4 Hydroxyphenylacetic acid C8H8O3; Trans 4 Hydroxy L proline C5H9NO3; 4-Hydroxy-L-threonine; 4-Methyl-5-(2-hydroxyethyl)-thiazole; 4-Methyl-2-oxopentanoate; 4-Methylpentanal; 4mtolbutamide c; 4-Nitrophenol; 4-Nitrophenyl sulfate; 4-Hydroxy-Butyrate; 4-Pyridoxate; 4-Trimethylammoniobutanoate; 5,6-Dihydrothymine; 5,6-dihydrouracil; 5-Amino-2-oxopentanoate; 5alpha-Dihydrotestosterone; 5alpha-Dihydrotestosterone glucuronide; 5alpha-Dihydrotestosterone sulfate; 5-Amino-4-oxopentanoate; 5-S-Cysteinyldopamine; 5-S-Cysteinylglycine Dopa; 5-Dehydro-D-gluconate; Pentaglutamyl folate (DHF); 5,8,11,14,17-Eicosapentenoic Acid; 5-Formyltetrahydrofolate; 2-Oxoarginine; 5homeprazole c; 5-Hydroxyindoleacetate; 5HPET.
Boundary reactions, extracellular space, both ways: 5-Methylthio-D-ribose; 5-Hydroxyhexanoic Acid; 5-Oxoproline; Pentaglutamyl folate (THF); Haxglutamyl folate (DHF); 6hoxmelatn c; 6 beta hydroxy testosterone; 6-Phospho-D-gluconate; Hexaglutamyl folate (THF); 7-Dehydrocholic acid; 7-Oxodeoxycholic acid; 7oxo-3alpha,12alpha-Dihydroxy-5beta-cholan-24-oic acid; Cholesta-5,7-dien-3beta-ol; Heptaglutamyl folate (DHF); 7-Ketolithocholate; 7-Hydroxy-Octanoate; Heptaglutamyl folate (THF); Fatty acid 9-cis-retinol; Aminoacetone; D-Arabitol; acasp; Acetol cytosol; N-Acetyl-D-galactosamine 1-phosphate; N Acetyl D galactosamine; Type IIIA glycolipid; Type IIIAb; N-Acetyl-D-glucosamine 1-phosphate; N-Acetyl-L-glutamate; Acetyl-Glycine; Acetylcholine; Acetylhomoserine; Acetyl Isoleucine (Chemspider Id: 9964364); N-Acetylleucine; Acetyl-L-Lysine; N-Acetylmuramate; Sialyl (1,3) sialyl (2,6) galactosylgloboside (homo sapiens); Sialyl (2,3) sialyl (2,6) galactosylgloboside (homo sapiens); 3',8'-LD1; Disialyl galactosylgloboside (homo sapiens); acnam2a6agal; VI3NeuAc-nLc6Cer; 4-Amino-4-deoxy-L-arabinose modified core oligosaccharide lipid A; N2-Acetyl-L-ornithine; O Acetylcarnitine C9H17NO4; O-Acetyl-L-serine; Acetyl-Threonine; actn_S; N-Acetyl-Tyrosine; Acetyl-cystine-bimane; Acetamide; ADP C10H12N5O10P2; Adipic acid; hexane-1,6-dioic acid; 2-Hydroxyadipic Acid; ADPribose 2'-phosphate; ADPribose C15H21N5O14P2; Adrenic acid; Adrenaline; AEP; Aflatoxin c; Silver; agal1b3agal; agal1b6agal; agam1b3agal; agam1b6agal; Agmatine; Etiocholan-3alpha-ol-17-one 3-glucuronide; 2-Amino-4-hydroxy-6-(erythro-1,2,3-trihydroxypropyl)dihydropteridine triphosphate; 5-Amino-1-(5-Phospho-D-ribosyl)imidazole-4-carboxamide; Aminoimidazole-riboside; 1-alkyl 2-lysoglycerol 3-phosphocholine; Beta-Alanine; Alanyl-Arginyl-Cysteine; Alanyl-Arginyl-Glycine; Alanyl-Asparaginyl-Leucine; alac_S; Alanyl-Glycyl-Lysine; Alanyl-Histidyl-Alanine; alaile; alalys; Alanyl-Lysine-Threonine; alaval; Aldstrn c; D-Allose; Allantoate; amannan140; S-Adenosylmethioninamine; S-Adenosyl-4-methylthio-2-oxobutanoate; 19-Hydroxyandrost-4-Ene-3,17-Dione; 5alpha-androstane-3,17-dione; Androst-4-ene-3,17-dione; Andrstrn c; Androsterone glucuronide; N-Acetyl-D-glucosamine(anhydrous)N-Acetylmuramic acid; Anthranilate; Antipyrene c; Alpha-Pinene-oxide; (+)-alpha-Pinene; 20alpha-Hydroxyprogesterone; N Acetylputrescine C6H15N2O; Aquacob(III)alamin; Arachidic acid; Arachidyl coenzyme A; Arachidonic acid; O-Arachidonoyl Ethanolamine; Aerobactin; Aerobactin minus Fe3; D-Arginine; Arginyl-Alanyl-Alanine; Arginyl-Alanine-Phenylalanine; Arginyl-Alanyl-Threonine; Arginyl-Arginine; Arginyl-Arginyl-Lysine; Arginyl-Arginyl-Metheonine; Arginyl-Cystinyl-Glycine; Arginyl-Cystinyl-Serine; Arginyl-Glutamyl-Glutamate; Arginyl-Glutamyl-Proline; Arginyl-Glycyl-Glycine; Arginyl-Histidyl-Threonine; Arginyl-Leucyl-Phenylalanine; Arginyl-Lysyl-Aspartate; L Arginine phosphate C6H14N4O5P; Arginyl-Phenylalanine-Arginine; Arginyl-Prolyl-Methionine; Arginyl-Prolyl-Threonine; Arginyl-Seryl-Serine; N(omega)-(L-Arginino)succinate; Argtyrval; Arginyl-Valyl-Cysteine; Arginyl-Valyl-Tryptophan; L-Ascorbate; Asn X Ser FSLASH Thr l; Asparaginyl-Asparaginyl-Arginine; Asparaginyl-Cysteinyl-Cysteine; Asparaginyl-Methionyl-Proline; Asparaginyl-Phenylalanyl-Aspartate; Asparaginyl-Phenylalanyl-Cysteine; Asparaginyl-Tyrosyl-Glycine; Asparaginyl-Tyrosyl-Phenylalanine; Asparaginyl-Tyrosyl-Threonine; D-Aspartate; Asparaginyl-Alanyl-Arginine; Aspartyl-Asparaginyl-Glutamate; Aspartyl-Glutamate; Aspartyl-Glutamyl-Proline; Aspartyl-Glutamyl-Tryptophan; Aspartyl-Histidyl-Cysteine; Aspartyl-Histidyl-Proline; Aspartyl-Lysyl-Glutamate; Aspartyl-Lysyl-Histidine; Aspartyl-Methionyl-Aspartate; Aspartyl-Prolyl-Lysine.
Boundary reactions, extracellular space, both ways: Aspartyl-Valyl-Asparagine; ATP C10H12N5O13P3; Alpha-Tocopherol; Alpha-Tocotrienol; N-Benzoylglycine; Bilirubin beta-diglucuronide; Bilirubin monoglucuronide; Bilirubin cytosol; Biliverdin cytosol; Biocyt c; Bimane; brt; Beta-Tocopherol; Benzaldehyde; Acrylamide; Xanthurenic acid; N-Acetylmethionine; 5(S)-HETE; (5Z,9E,14Z)-(8xi,11R,12S)-11,12-epoxy-8-hydroxyicosa-5,9,14-trienoate; 2-Hydroxyestrone; 2-Methoxyestrone; 16alpha-Hydroxyestrone; 2-Hydroxyestradiol-17beta; 2-Methoxyestradiol-17beta; Uroporphyrin I; Coproporphyrin Iii; Prostaglandin J2; 12(S)-HPETE; Lipoxin A4(1-); Lipoxin B4(1-); (-)-Salsolinol; Picolinic acid; pyridine-2-carboxylic acid; Decenoyl Carnitine; Decanoyl Carnitine; Sebacoyl carnitine; decanedioyl carnitin; Anandamide; Dodecanedioyl Carnitine; 5,6-EET; 8,9-EET; 11,12-EET; 14,15-EET; 9(10)-EpOME; 12(13)-EpOME; Hexadecanedioic Acid Mono-L-Carnitine Ester; Malonyl Carnitine; Butyryl carnitine; Succinyl carnitine; Tiglyl carnitine; (E)-2-methylbut-2-enoyl carnitin; Glutaryl Carnitine; Hexanoyl Carnitine; Adipoyl carnitine; 5-Carboxypentanoyl carnitine; Octenoyl Carnitine; Octanoyl carnitine; Suberyl carnitine; octanedioyl carnitine; Cholic acid-24glucuronide, CA-24G; Cholic acid 3-sulfate; N-Carbamoyl-beta-alanine; CAMP C10H11N5O6P; L-Carnosine; Beta-Carotene; (-)-trans-carveol; N-Carbamoyl-L-aspartate; cbl3; Carbamoyl phosphate; Calcitroic acid (D3); Chenodeoxycholic acid-24glucuronide, CDCA-24G; Chenodeoxycholic acid-3glucuronide, CDCA-3G; cdca3s; CDP C9H12N3O11P2; CDPethanolamine C11H19N4O11P2; Alloxan; CE0328; Malonic dialdehyde; 6-oxo-prostaglandin F1alpha; 12S-HHT; 5-S-Cysteinyldopa; 5beta-cholestane-3alpha,7alpha,12alpha,24S,25-pentol; N-acetyl-L-cysteine; Homocysteine thiolactone; 11-dehydrothromboxane B2; N-acetyl-L-alanine; N-acetyl-L-asparagine; 9-cis-retinoate; 5-hydroxytryptophol; 3'-carboxy-alpha-chromanol; Gama-carboxyethyl-hydroxychroman; Spermine monoaldehyde; Spermine dialdehyde; Spermidine monoaldehyde 1; Spermidine monoaldehyde 2; Spermidine dialdehyde; Cyanosulfurous Acid Anion; Hypothiocyanite; 3-methylcrotonoylglycine; Beta-hydroxy-beta-methylbutyrate; 9,10-hydroxyoctadec-12(Z)-enoate; 12,13-hydroxyoctadec-9(Z)-enoate; 6,7-dihydroxy-1,2,3,4-tetrahydroisoquinoline; 3-O-methyldopa; 5alpha-androstane-3alpha,17beta-diol; 3-oxodocosanoyl-CoA(4-); 7alpha-hydroxy-3-oxo-4-cholestenoic acid anion; 6-trans-leukotriene B4; 11-cis-eicosenoate; CE2512; (8Z,11Z,14Z)-eicosatrienoic acid; 7,8-Dihydrobiopterin; Maltononaose; Maltodecaose; Beta-casomorphin; Neocasomorphin; Apelin-13; O-methylhippurate; Hypochlorous acid; Beta-casomorphin (1-6); Neocasomorphin (1-5); Apelin (1-12); Cis,Cis-11,14-Eicosadienoic Acid; 15-deoxy-prostaglandin J2; Nitryl chloride; N-methylsalsolinol; Isovalerylglycine; Isobutyrylglycine; 2-methylbutyrylglycine; 5-S-glutathionyl-dopamine; 5-S-glutathionyl-L-DOPA; 15-deoxy-PGD2; 1,2-dehydrosalsolinol; Kinetensin; Ile-Ala-Arg-Arg-His-Pro-Tyr-Phe-Leu; Kinetensin 1-3; Kinetensin 1-7; Kinetensin 1-8; Kinetensin 4-8; Neuromedin N; Neuromedin N (1-4); Alpha-CEHC-glucuronide; Gama-CEHC-glucuronide; N-acetyl-seryl-aspartyl-lysyl-proline; N-acetyl-seryl-aspartate; Lysyl-proline; Androsterone Sulfate; 5-methoxytryptophol; 5,12,20-TriHETE; 15(S)-HEPE; Leukotriene B5; 5-HEPE; 5-hydroxyeicosapentaenoate; 5,15-DiHETE; 14,15-DiHETE; Methane; Chitobiose C16H28N2O11.
Boundary reactions, extracellular space, both ways: Choline phosphate C5H13NO4P; Cholesterol sulfate; Chtn c; L-Citrulline; Clupanodonic acid; CMP-N-acetylneuraminate; Carbon monoxide; Cocaine; Core oligosaccharide lipid A; O-antigen-x20-core-oligosaccharide-lipid-A; Membrane LPS mixture; Coprostanol; core2_rl; core4_rl; Cortsn r; Coumarin; 2H-1-Benzopyran-2-one; Coprogen unloaded (no Fe(III)); Coprogen; cps_bt; cps_fp; Creatine cytosol; Ceramide (homo sapiens); Ceramide 1-phosphate; Creatinine; Crtsl c; Corticosterone; Cervonic acid, C22:6 n-3; Chondroitin sulfate D (GlcNAc6S-GlcA2S) proteoglycan; Chondroitin sulfate E (GalNAc4,6diS-GlcA) proteoglycan; CTP C9H12N3O14P3; Cu+; Hydrogen cyanide; D-Cysteine; Cysteamine C2H8NS; Cystyl-Asparaginyl-Methionine; Cystyl-Aspartyl-Phenylalanine; Cystyl-Cysteine; Cystyl-Glutaminyl-Methionine; Cystyl-Glutamyl-Histidine; Cystyl-Glutamyl-Tryptophan; L Cystine C6H12N2O4S2; Cystyl-Leucyl-Threonine; Cystyl-Seryl-Methionine; L-Cystathionine; Cystyl-Tyrosyl-Asparagine; cytcox; cytcr; 5'-Deoxyadenosine; Diacylglycerol (homo sapiens); DAMP C10H12N5O6P; 3,4-dihydroxy-2-butanone 4-phosphate; Decanoate (n-C10:0); Deoxycholic acid-24glucuronide, CDA-24G; Deoxycholic acid-3glucuronide, CDA-3G; Deoxycholic acid 3-sulfate; DCMP C9H12N3O7P; Docosa-4,7,10,13,16-pentaenoic acid (n-6); DCTP C9H12N3O13P3; Dodecenoyl Carnitine; Lauroyl Carnitine; Debrisoquine c; Decadienoyl Carnitine; Deacylated-(phosphoethanolaminyl-dimannosyl),(phosphoethanolaminyl)-mannosyl-glucosaminyl-acylphosphatidylinositol; DGMP C10H12N5O7P; Deacylated-glycophosphatidylinositol (GPI)-anchored protein; DGTP C10H12N5O13P3; Dihydroxyacetone; Dihydroxyacetone phosphate; 6,7-Dihydrobiopterin; 3alpha,7alpha-Dihydroxy-5beta-cholestanate; Dehydroascorbate; Dehydroepiandrosterone; Dehydroepiandrosterone sulfate; 7,8-Dihydrofolate; dhor_S; 4,5-dihydroxy-2,3-pentanedione; C12:0-Ethanolamide, Didecanoyl Ethanolamide; Digalactosylceramidesulfate; Dihomo-Gamma-Linolenoyl Ethanolamide; DIMP C10H12N4O7P; Dihomo-gamma-linolenic acid (n-6); Dmantipyrine c; N,N-Dimethylglycine; 2,6 dimethylheptanoyl carnitine; 13Z)-13-docosenoic acid; Docosahexaenoyl Ethanolamide; Behenate, Docosanoate; Docosanedioicacid; Docosatetraenoyl Ethanolamide (22:4, Delta 7, 10, 13, 16); Dodecanedioic Acid; Dopamine-3-O-Glucuronide; Dopamine-4-O-Glucuronide; Dopamine 4-O-Sulphate; Dopamine 3-O-sulfate; Desmosterol; 3beta-cholesta-5,24-dien-3-ol; dsT_antigen_rl; 4-Deoxy-L-threo-5-hexosulose uronate; DTDP C10H13N2O11P2; DUMP C9H11N2O8P; Phosphorylase-limit dextrin (glycogenin-1,6{4[1,4-Glc], 4[1,4-Glc]}); 1-deoxy-D-xylulose; 8,9 epxoy aflatoxin B1; 16alpha-hydroxydehydroepiandrosterone; Ebastine c; Hydroxylated ebastine; (enterobacterial common antigen)x4 core oligosaccharide lipid A; Ecgonine methyl ester; Trans,Cis,Cis-2,11,14-Eicosatrienoic Acid; Eicosatetranoic acid; Elaidic acid; Elaidic carnitine; Phosphoethanolamine KDO(2)-lipid (A); Enterochelin; Estrone 3-sulfate; Ethanolamine phosphate C2H7NO4P; Ethylmalonic Acid; f1a_rl; D-Fructose 6-phosphate; Flavin adenine dinucleotide oxidized; D-Fructose 1,6-bisphosphate; Fe(III)dicitrate; Ferric 2,3-dihydroxybenzoylserine; 2-3-dihydroxybenzoylserine trimer-Fe-III; Fe(III)hydoxamate, unloaded; Fe(III)hydroxamate; Ferrichrome minus Fe(III); Fe-enterobactin; Ferroxamine minus Fe(3); Generic ferrioxamine-Fe-III; Ferrioxamine-B; Ferrioxamine-B-fe; Ferrioxamine-E; Ferrioxamine-E-fe; Ferrioxamine-G; Ferrioxamine-G-fe; FMN C17H19N4O9P; Formyl-N-acetyl-5-methoxykynurenamine; foam; N-Formimidoyl-L-glutamate; Fructoselysine; III3Fuc-nLc6Cer; Lea glycolipid; (Gal)2 (GalNAc)1 (Glc)1 (GlcNAc)1 (LFuc)2 (Cer)1; IV3-a-NeuAc,III3-a-Fuc-nLc4Cer; IV3-a-Neu5Ac,III4-a-Fuc-Lc4Cer; Ley glycolipid; V3Fuc,III3Fuc-nLc6Cer; (Gal)4 (Glc)1 (GlcNAc)3 (LFuc)3 (Cer)1; (Gal)3 (Glc)1 (GlcNAc)2 (LFuc)3 (Cer)1; Leb glycolipid.
Boundary reactions, extracellular space, both ways: Lacto-N-fucopentaosyl III ceramide; (Gal)3 (Glc)1 (GlcNAc)1 (LFuc)2 (Cer)1; Fucosyl galactosylgloboside (homo sapiens); fucneulacnhx; D-Glucose 1-phosphate; Sn-Glycero-3-phosphocholine; Sn-Glycero-3-phosphoethanolamine; Glycerophosphoglycerol; Sn-Glycero-3-phospho-1-inositol; Glycerophosphoserine; GA1 (homo sapiens); Beta D-Galactose; gal1a3acgal; gal1b3acgal; Alpha-D-Galactose 1-phosphate; Gal-GlcNAc-Gal globoside (homo sapiens); L-Galactonate; (Gal)3 (Glc)1 (GlcNAc)1 (LFuc)1 (Cer)1; (Gal)4 (Glc)1 (GlcNAc)2 (LFuc)1 (Cer)1; (Gal)6 (Glc)1 (GlcNAc)3 (LFuc)2 (Cer)1; Gal-Gal-Gal-Gal-Gal-Glc-Cer (homo sapiens); Galactosyl glucosyl ceramide; Galactocerebroside (homo sapiens); D-Glucosamine 6-phosphate; Globoside (homo sapiens); Glycocholic acid 3-sulfate; Glycochenodeoxycholic acid 3-sulfate; GD1a (homo sapiens); GD1b (homo sapiens); GD1beta (homo sapiens); GD1c (homo sapiens); GD2 (homo sapiens); GD3 (homo sapiens); Glycodeoxycholic acid 3-sulfate; Glycochenodeoxycholate; GDP C10H12N5O11P2; D Gluconate C6H11O7; glctnb; D-Glucuronate 1-phosphate; Beta glucan-glycocholate complex; Glutaminyl-Asparaginyl-Glutamine; Glutaminyl-Histidyl-Histidine; Glutaminyl-Histidyl-Lysine; Glutaminyl-Lysyl-Lysine; Glutaminyl-Lysyl-Tryptophan; Glutaminyl-Prolyl-Glutamate; Glutaminyl-Tryptophanyl-Glutamate; Glutaminyl-Tyrosyl-Leucine; Beta glucan-taurocholic acid complex; Beta glucan-taurodeoxycholic acid complex; 5 L Glutamyl L alanine C8H13N2O5; Glutaminyl-Arginyl-Leucine; Glutaminyl-Asparaginyl-Leucine; Gamma-L-Glutamyl-L-cysteine; Glutamyl-Glutamate; Glutamyl-Isoleucyl-Lysine; Glutamyl-Leucine; Glutamyl-Methionine; Glutamyl-Methioninyl-Histidine; Glucocerebroside (homo sapiens); Glutaconate; Glutamyl-Threonine; Glutamyl-Threonyl-Lysine; Glutamyl-Tryptophanyl-Alanine; Glyoxylate; D-Glyceraldehyde; glyc_R; glyc_S; Glycerol 2-phosphate; Glycogen C6H10O5; Glycogen (n=1500 repeat units) (glc alpha 1,4/6 glc); glycogenb; Glycylglycine C4H8N2O3; Glycyl-Histidyl-Asparagine; Glycyl-Histidyl-Lysine; Glycyl-Lysyl-Cysteine; Glycyl-Lysyl-Phenylalanine; Glycylsarcosine; Glycyl-Tyrosyl-Lysine; Glycyl-Valyl-Histidine; Ganglioside GM1 (homo sapiens); GM1b (homo sapiens); Ganglioside GM2 (homo sapiens); Ganglioside GM3 (homo sapiens); GMP C10H12N5O8P; gncore1_rl; gncore2_rl; GP1c (homo sapiens); GP1c alpha (homo sapiens); Glycophosphatidylinositol (GPI) signal sequence (C-terminal peptide); GQ1b (homo sapiens); GQ1balpha (homo sapiens); GT1a (homo sapiens); GT1b (homo sapiens); Guanidinoacetate; Glycoursodeoxycholic acid 3-sulfate; L-gulonate; Gums; Guar gum-deoxyxholic acid complex; Guar gum-glycocholate complex; Guar gum-taurocholic acid complex; Carbonic acid; Hepta-acylated core oligosaccharide lipid A (E. coli); Hepta-acylated KDO(2)-lipid (A); HC00001; HC00002; HC00003; ApoA1; ApoB100; ApoC1; ApoC2; ApoC3; ApoE; HC00079; Isomaltose; Hydrosulfide; Cis-aconitate(3-); (1Z)-prop-1-ene-1,2,3-tricarboxylat; Chitobiose; Methylmalonate; L-3-Cyanoalanine; 4-nitrophenyl phosphate(2-); Dihydroneopterin; 3-Keto-beta-D-galactose; Lactose-6P; Galactosylglycerol; 3-Ketolactose; Gamma-Glutamyl-beta-cyanoalanine; Uroporphyrinogen I(8-); HC01610; Gamma-Glutamyl-3-aminopropiononitrile; Lepidimoide; HC01852; HC01939; HC01942; HC01943; HC01944; HC01971; HC02008; Cholesterol-ester-palm; GM4-pool; GM2-pool; GM1-pool; Zinc; HC02175; HC02176; HC02179; Thromboxane-b2; Reverse-triiodthyronine; Tauroursodeoxycholate; Glycoursodeoxycholate.